Terpenoid backbone biosynthesis in Streptococcus mutans B04Sm5
Subsystem of 1225197.5 (emmamglass/PATHGENN), a genome-scale metabolic model of Streptococcus mutans B04Sm5. It holds 12 reactions and 9 genes.
The model file names no subsystems; reactions are grouped by the subsystem or pathway that their identifiers have in BiGG, VMH, KEGG or MetaCyc, so a group may be only a fragment of its pathway.
Identifiers like smut:SMUGS5_08980 are KEGG genes, often of other species, which seem to stand in for this genome's matching genes.

reaction | equation | compartment | EC | gene rule | PMID
rxn27525_c: Cdp-Me Kinase | 4--cytidine5-diphospho-2-C-methyl-D-erythritol + ATP <=> 2-phospho-4--cytidine5-diphospho-2-C-methyl-D-erythritol + ADP + H+ | cytosol | 2.7.1.148 | smut:SMUGS5_08980 | -
rxn26481_c: (E)-4-hydroxy-3-methylbut-2-en-1-yl diphosphate reductase | 1-Hydroxy-2-methyl-2-butenyl 4-diphosphate + NADH + H+ => DMAPP + H2O + NAD | cytosol | 1.17.1.2 | sth:STH1670 | -
rxn19936_c: Isopentenylpyrophosphate Isomerase | Isopentenyldiphosphate <=> DMAPP | cytosol | 5.3.3.2 | smu:SMU_939 | -
rxn38135_c: (2E,6E)-farnesyl diphosphate synthetase | Isopentenyldiphosphate + DMAPP => PPi + H+ + Geranyldiphosphate | cytosol | 2.5.1.1 | smut:SMUGS5_02550 | -
rxn38104_c: (2E,6E)-farnesyl diphosphate synthase | Geranyldiphosphate + Isopentenyldiphosphate => Farnesyldiphosphate + PPi + H+ | cytosol | 2.5.1.10 | smut:SMUGS5_02550 | -
rxn38099_c: Trans,Trans-Farnesyl-Diphosphate:Isopentenyl-Diphosphate Farnesyltranstransferase | Isopentenyldiphosphate + Farnesyldiphosphate => Geranylgeranyl diphosphate + PPi + H+ | cytosol | 2.5.1.29 | smut:SMUGS5_02550 | -
rxn19956_c: (E)-4-hydroxy-3-methylbut-2-en-1-yl diphosphate reductase | NADPH + H+ + 1-Hydroxy-2-methyl-2-butenyl 4-diphosphate => H2O + NADP + Isopentenyldiphosphate | cytosol | 1.17.1.2 | sth:STH1670 | -
rxn32376_c: Di-Trans,Poly-Cis-Decaprenyl-Diphosphate:Isopentenyl-Diphosphate | 7 Isopentenyldiphosphate + trans,trans,cis-Geranylgeranyl diphosphate => Bactoprenyl diphosphate + 7 PPi + 7 H+ | cytosol | 2.5.1.31 | smu:SMU_1786 | -
rxn37685_c: Hydroxymethylglutaryl-Coa Reductase | Mevalonic acid + 2 NAD + CoA <=> 2 NADH + 2 H+ + HMG-CoA | cytosol | 1.1.1.88 | smut:SMUGS5_04165 | -
rxn20592_c: Atp:(R)-5-Phosphomevalonate Phosphotransferase | 5-phosphomevalonate + ATP + H+ <=> ADP + 5-diphosphomevalonate | cytosol | 2.7.4.2 | smu:SMU_938 | -
rxn00829_c: Atp:(R)-5-Diphosphomevalonate Carboxy-Lyase (Adding Atp; Isopentenyl-Diphosphate-Forming) | 5-diphosphomevalonate + ATP => Isopentenyldiphosphate + ADP + Phosphate + CO2 | cytosol | 4.1.1.33 | smut:SMUGS5_04140 | -
rxn33099_c: Protein-S Isoprenylcysteine O-Methyltransferase | Protein C-terminal S-farnesyl-L-cysteine + S-Adenosyl-L-methionine <=> Protein C-terminal S-farnesyl-L-cysteine methyl ester + S-Adenosyl-homocysteine | cytosol | 2.1.1.100 | xtn:FD63_00170 | -

Genes: smu:SMU_1786, smut:SMUGS5_08980, sth:STH1670, smu:SMU_939, smut:SMUGS5_04140, smut:SMUGS5_04165, smu:SMU_938, xtn:FD63_00170, smut:SMUGS5_02550